Tepidimicrobiaceae_MAG_05_testmultiplegenomes (TheMEMOLab/SalmonMicrobialGenomeAtlas_SMGA): Vitamin B12 metabolism
Organism: an organism or community that the file does not name
12 reactions and 6 genes.

1. Cobinamide adenyltransferase, EC 2.5.1.17
   ATP + Cobinamide + proton ⇌ Adenosyl cobinamide + triphosphate(5-)  (cytosol)
   Genes: Tepidimicrobiaceae_MAG_05__testmultiplegenomes.RAST.CDS.1000 or Tepidimicrobiaceae_MAG_05__testmultiplegenomes.RAST.CDS.1397

2. Adenosyl cobinamide kinase, EC 2.7.1.156
   Adenosyl cobinamide + ATP → Adenosyl cobinamide phosphate + ADP + proton  (cytosol)
   Genes: Tepidimicrobiaceae_MAG_05__testmultiplegenomes.RAST.CDS.471

3. Adenosyl cobinamide phosphate guanyltransferase, EC 2.7.7.62
   Adenosyl cobinamide phosphate + GTP + proton → Adenosine-GDP-cobinamide + Diphosphate  (cytosol)
   Genes: Tepidimicrobiaceae_MAG_05__testmultiplegenomes.RAST.CDS.471

4. Adenosylcobalamin 5-phosphate synthase, EC 2.7.8.26
   Adenosine-GDP-cobinamide + N1-(alpha-D-ribosyl)-5,6-dimethylbenzimidazole → Adenosylcobalamin + GMP + proton  (cytosol)
   Genes: Tepidimicrobiaceae_MAG_05__testmultiplegenomes.RAST.CDS.472

5. cob(I)alamin adenosyltransferase, EC 2.5.1.17
   ATP + Cob(I)alamin + proton ⇌ Adenosylcobalamin + triphosphate(5-)  (cytosol)
   Genes: Tepidimicrobiaceae_MAG_05__testmultiplegenomes.RAST.CDS.1000 or Tepidimicrobiaceae_MAG_05__testmultiplegenomes.RAST.CDS.1397

6. Adenosyl cobinamide kinase (GTP)
   Adenosyl cobinamide + GTP → Adenosyl cobinamide phosphate + GDP + proton  (cytosol)
   Genes: Tepidimicrobiaceae_MAG_05__testmultiplegenomes.RAST.CDS.471

7. cob(I)yrinic acid a,c-diamide adenosyltransferase, EC 2.5.1.17
   ATP + Cob(I)yrinate a,c diamide + proton → Adenosyl cobyrinate diamide + triphosphate(5-)  (cytosol)
   Genes: Tepidimicrobiaceae_MAG_05__testmultiplegenomes.RAST.CDS.1000 or Tepidimicrobiaceae_MAG_05__testmultiplegenomes.RAST.CDS.1397

8. adenosylcobyric acid synthase (glutamine-hydrolysing), EC 6.3.5.10
   Adenosyl cobyrinate diamide + 4 ATP + 4 L-glutamine + 4 Water → adenosyl-cobyric acid + 4 ADP + 4 L-glutamate + 4 proton + 4 hydrogenphosphate  (cytosol)
   Genes: Tepidimicrobiaceae_MAG_05__testmultiplegenomes.RAST.CDS.474 or Tepidimicrobiaceae_MAG_05__testmultiplegenomes.RAST.CDS.2163

9. alpha-ribazole 5-phosphate phosphatase, EC 3.1.3.73
   N1-(5-Phospho-alpha-D-ribosyl)-5,6-dimethylbenzimidazole + Water → hydrogenphosphate + N1-(alpha-D-ribosyl)-5,6-dimethylbenzimidazole  (cytosol)

10. uroporphyrinogen methyltransferase, EC 2.1.1.107
   2 S-Adenosyl-L-methionine + Uroporphyrinogen III → 2 S-Adenosyl-L-homocysteine + dihydrosirohydrochlorin + proton  (cytosol)

11. sirohydrochlorin dehydrogenase (NAD), EC 1.3.1.76
   dihydrosirohydrochlorin + Nicotinamide adenine dinucleotide → proton + Nicotinamide adenine dinucleotide - reduced + sirohydrochlorin  (cytosol)

12. sirohydrochlorin ferrochelatase, EC 4.99.1.4
   Fe2+ + sirohydrochlorin → 3 proton + Siroheme  (cytosol)